GCA_900447045.1 (dienerlab/2026_strain_course): L-ornithine degradation II (Stickland reaction)
Organism: an organism or community that the file does not name
6 reactions and 3 genes.

reaction | equation | compartment | EC | gene rule | PMID
glutamine racemase | L-Glutamine <-> D-Glutamine | cytosol | 5.1.1.10, 5.1.1.1 | UAWH01000005_1_583 or UAWH01000015_1_36 | -
serine racemase | L-Serine <-> D-Serine | cytosol | 5.1.1.10, 5.1.1.1 | UAWH01000005_1_583 or UAWH01000015_1_36 | -
ornithine racemase | Ornithine <-> D-Ornithine | cytosol | 5.1.1.10, 5.1.1.1 | UAWH01000005_1_583 or UAWH01000015_1_36 | -
2-Amino-3-mercaptopropionic acid racemase | L-Cysteine <-> D-Cysteine | cytosol | 5.1.1.10, 5.1.1.1 | UAWH01000005_1_583 or UAWH01000015_1_36 | -
Carbamoyl-phosphate:L-ornithine carbamoyltransferase | Carbamoylphosphate + Ornithine -> Phosphate + H+ + Citrulline | cytosol | 2.1.3.3 | UAWH01000014_1_221 | -
amino-acid racemase | L-Amino acid <-> D-Amino acid | cytosol | 5.1.1.10, 5.1.1.1 | UAWH01000005_1_583 or UAWH01000015_1_36 | -